1747.94 (emmamglass/PATHGENN): Exchange and demand reactions
Organism: Cutibacterium acnes
51 reactions.

Boundary reactions, extracellular, both ways: L-Leucine; Fe2+; Mn2+; Trithionate; L-Tyrosine; Ca2+; L-Tryptophan; Pyridoxol; Na+; Citrulline; Mg; L-Histidine; Adenosine; PAN; Co2+; Deoxycytidine; Sulfate; Thiamin; L-Methionine; L-Phenylalanine; L-Valine; K+; Nicotinamide; Folate; L-Proline; Tetrathionate; Riboflavin; BIOT; Nitrate; Nitrite; Phosphate; Cl-; methymenaquinol 7; H+; D-glucose-6-phosphate; Ubiquinol-8; H2O; L-Alanine; L-Arginine; L-Asparagine; L-Aspartate; L-Cysteine; L-Glutamine; L-Glutamate; Glycine; L-Isoleucine; L-Lysine; L-Serine; L-Threonine; D-Glucose.

Boundary reactions, cytosol, leaves the system: Biomass.